Pathway: Polyketide sugar unit biosynthesis - Sphingobium sp. AntQ-1
KEGG pathway spag00523
Organism: Sphingobium sp. AntQ-1 (Prokaryotes > Bacteria > Alphaproteobacteria > Sphingobium)
Derived from the reference map by orthology, which does not show that the pathway is active here.
Only part of this genome's gene assignments is listed here.
Class: Metabolism > Metabolism of terpenoids and polyketides

[dTDP-L-Rha biosynthesis, Glc-1P => dTDP-L-Rha (module M00793, complete in this genome)]
1) D-Glucose 1-phosphate => dTDP-glucose. dTTP + D-Glucose 1-phosphate <=> Diphosphate + dTDP-glucose (R02328, EC 2.7.7.24). Catalysed by glucose-1-phosphate thymidylyltransferase: rfbA (sphantq_02675).
2) dTDP-glucose => dTDP-4-oxo-6-deoxy-D-glucose. dTDP-glucose <=> dTDP-4-oxo-6-deoxy-D-glucose + H2O (R06513, EC 4.2.1.46). Catalysed by dTDP-glucose 4,6-dehydratase: rffG (sphantq_02688).
3) dTDP-4-oxo-6-deoxy-D-glucose <=> dTDP-4-dehydro-beta-L-rhamnose (R06514, EC 5.1.3.13). Catalysed by dTDP-4-dehydrorhamnose 3,5-epimerase: rfbC (sphantq_02674).
4) dTDP-4-dehydro-beta-L-rhamnose => dTDP-L-rhamnose. dTDP-L-rhamnose + NADP+ <=> dTDP-4-dehydro-beta-L-rhamnose + NADPH + H+ (R02777, EC 1.1.1.133). Catalysed by dTDP-4-dehydrorhamnose reductase: rmlD (sphantq_02673).

[Modules complete in this genome]
* dTDP-L-Rha biosynthesis, Glc-1P => dTDP-L-Rha (M00793)
